One subsystem of AGORA2 Enterococcus faecalis SF5039, a genome-scale metabolic model of Enterococcus faecalis SF5039, version 2.01: 6 reactions and 8 genes.

- L-alanine + glyoxylate => Glycine + Pyruvate in the cytosol. Alanine glyoxylate aminotransferase (irreversible) (EC 2.6.1.44), encoded by WUI_RS05425 and WUI_RS05425.
- L-alanine <=> D-alanine in the cytosol. Alanine Racemase (EC 5.1.1.1), encoded by 1169252.3.936.peg.
- 2 D-alanine + ATP => ADP + D-Alanyl-D-alanine + H+ + phosphate in the cytosol. D-alanine--D-alanine ligase (EC 6.3.2.4), no gene assigned.
- N(omega)-(L-Arginino)succinate <=> L-arginine + Fumarate in the cytosol. Argininosuccinate Lyase (EC 4.3.2.1), encoded by 1169252.3.2214_25.peg.
- L-asparagine + H2O => L-aspartate + Ammonium in the cytosol. L-Asparagine Amidohydrolase / Cyanoamino Acid Metabolism / Nitrogen Metabolism Ec:3.5.1.1 Ec:3.5.1.38, encoded by 1169252.3.1304_15.peg.
- 2-Oxoglutarate + L-aspartate <=> L-glutamate + Oxaloacetate in the cytosol. Aspartate Transaminase (EC 2.6.1.1), encoded by 1169252.3.170.peg or 1169252.3.2225.peg or 1169252.3.522.peg or 1169252.3.981.peg.

Subsystem: Alanine and aspartate metabolism